Path2Models BMID000000141835: Arachidonic acid metabolism
Organism: Gallibacterium anatis (strain UMN179)
2 reactions and 2 genes.
The model assigns no subsystems; reactions are grouped by the KEGG pathway of their KEGG reaction, so a group may be only a fragment of its pathway. Arrows are two-way because the pipeline did not curate directions.

reaction | equation | compartment | EC | gene rule | PMID
Phosphatidylcholine 2-acylhydrolase | arachidonate + 1-acylglycerophosphocholine ⇌ a 1,2-diacyl-sn-glycero-3-phosphocholine + H2O | intracellular | 3.1.1.4 | UMN179_01529 | -
(5-Glutamyl)-peptide:amino-acid 5-glutamyltransferase | H(+) + an L-amino acid + leukotriene C4 ⇌ 5-L-glutamyl amino acid + leukotriene D4 | intracellular | 2.3.2.2 | UMN179_01959 | -

Genes: UMN179_01529, UMN179_01959